A KEGG organism pathway
Organism: Jannaschia ovalis (Prokaryotes > Bacteria > Alphaproteobacteria > Jannaschia)
Derived from the reference map by orthology, which does not show that the pathway is active here.
Only part of this genome's gene assignments is listed here. (part 2 of 2)

Further reactions
- Acyl-carrier protein + Malonyl-CoA <=> Malonyl-[acyl-carrier protein]. Malonyl-CoA + Acyl-carrier protein <=> CoA + Malonyl-[acyl-carrier protein] (R01626, EC 2.3.1.39). Catalysed by [acyl-carrier-protein] S-malonyltransferase: fabD (P8627_15155).
- Acetyl-CoA <=> Malonyl-CoA. ATP + Acetyl-CoA + HCO3- <=> ADP + Orthophosphate + Malonyl-CoA (R00742, EC 6.4.1.2). Catalysed by acetyl-CoA carboxylase, biotin carboxylase subunit: accC (P8627_12455); acetyl-CoA carboxylase carboxyl transferase subunit beta: accD (P8627_09250); acetyl-CoA carboxylase biotin carboxyl carrier protein: accB (P8627_12460).
- Acetaldehyde <=> Acetate. Acetaldehyde + NAD+ + H2O <=> Acetate + NADH + H+ (R00710, EC 1.2.1.3). Catalysed by aldehyde dehydrogenase (NAD+): P8627_04640.
- Malonyl-CoA <=> Dodecanoyl-[acyl-carrier protein]. Malonyl-CoA + Acetyl-CoA <=> Dodecanoyl-[acyl-carrier protein] (R11671). Catalysed by 3-oxoacyl-[acyl-carrier protein] reductase: P8627_11895; [acyl-carrier-protein] S-malonyltransferase: fabD.
- Pyruvate <=> Phosphoenolpyruvate. ATP + Pyruvate <=> ADP + Phosphoenolpyruvate (R00200, EC 2.7.1.40). Catalysed by pyruvate kinase: pyk (P8627_06080).
- Pyruvate <=> Acetyl-CoA. Pyruvate + CoA + NAD+ <=> Acetyl-CoA + CO2 + NADH + H+ (R00209, EC 1.2.1.104). Catalysed by pyruvate dehydrogenase E1 component subunit alpha: pdhA (P8627_15305); dihydrolipoyl dehydrogenase: lpdA.
- Sinapyl alcohol <=> Syringyl lignin (R03919, EC 1.11.1.21). Catalysed by catalase-peroxidase: katG (P8627_09585), katG (P8627_16395).
- Coniferyl alcohol <=> Guaiacyl lignin (R02596, EC 1.11.1.21). Catalysed by catalase-peroxidase: katG.
- 4-Coumaryl alcohol <=> p-Hydroxyphenyl lignin (R04007, EC 1.11.1.21). Catalysed by catalase-peroxidase: katG.
- Chloroxanthin <=> Demethylspheroidene (R07534, EC 1.3.99.27). Catalysed by 1-hydroxycarotenoid 3,4-desaturase: crtI.
- Hydroxyspheroidene <=> Hydroxyspheroidenone. Hydroxyspheroidene + 2 Oxygen + 4 Reduced ferredoxin + 4 H+ <=> Hydroxyspheroidenone + 3 H2O + 4 Oxidized ferredoxin (R07538, EC 1.14.15.9). Catalysed by spheroidene monooxygenase: P8627_08245.
- Spheroidene <=> Spheroidenone. Spheroidene + 2 Oxygen + 4 Reduced ferredoxin + 4 H+ <=> Spheroidenone + 3 H2O + 4 Oxidized ferredoxin (R07537, EC 1.14.15.9). Catalysed by spheroidene monooxygenase: P8627_08245.
- Dimethylallyl diphosphate <=> tRNA containing 6-isopentenyladenosine. Dimethylallyl diphosphate + tRNA adenine <=> Diphosphate + tRNA containing 6-isopentenyladenosine (R01122, EC 2.5.1.75). Catalysed by tRNA dimethylallyltransferase: miaA (P8627_00365).
- Dimethylallyl diphosphate <=> 1-Hydroxy-2-methyl-2-butenyl 4-diphosphate. Dimethylallyl diphosphate + 2 Oxidized ferredoxin + H2O <=> 1-Hydroxy-2-methyl-2-butenyl 4-diphosphate + 2 Reduced ferredoxin + 2 H+ (R08210, EC 1.17.7.4). Catalysed by 4-hydroxy-3-methylbut-2-en-1-yl diphosphate reductase: ispH.
- 2-Oxoglutarate <=> Succinyl-CoA. 2-Oxoglutarate + CoA + NAD+ <=> Succinyl-CoA + CO2 + NADH + H+ (R08549, EC 1.2.1.105). Catalysed by dihydrolipoyl dehydrogenase: lpdA; 2-oxoglutarate dehydrogenase E2 component (dihydrolipoamide succinyltransferase): odhB (P8627_07465).
- N-Acetyl-L-glutamate <=> N-Acetyl-L-glutamate 5-phosphate. ATP + N-Acetyl-L-glutamate <=> ADP + N-Acetyl-L-glutamate 5-phosphate (R02649, EC 2.7.2.8). Catalysed by acetylglutamate kinase: argB (P8627_03140).
- Uroporphyrinogen I <=> Coproporphyrinogen I. Uroporphyrinogen I <=> Coproporphyrinogen I + 4 CO2 (R04972, EC 4.1.1.37). Catalysed by uroporphyrinogen decarboxylase: hemE.
- Protoporphyrin <=> Magnesium protoporphyrin. ATP + Protoporphyrin + Magnesium cation + H2O <=> ADP + Orthophosphate + Magnesium protoporphyrin + 2 H+ (R03877, EC 6.6.1.1). Catalysed by magnesium chelatase subunit I: bchI (P8627_08250).
- Magnesium protoporphyrin <=> Magnesium protoporphyrin monomethyl ester. S-Adenosyl-L-methionine + Magnesium protoporphyrin <=> S-Adenosyl-L-homocysteine + Magnesium protoporphyrin monomethyl ester (R04237, EC 2.1.1.11). Catalysed by magnesium-protoporphyrin O-methyltransferase: bchM (P8627_08315).
- Magnesium protoporphyrin monomethyl ester <=> 13(1)-Hydroxy-magnesium-protoporphyrin IX 13-monomethyl ester. Magnesium protoporphyrin monomethyl ester + NADPH + H+ + Oxygen <=> 13(1)-Hydroxy-magnesium-protoporphyrin IX 13-monomethyl ester + NADP+ + H2O (R06265, EC 1.14.13.81). Catalysed by magnesium-protoporphyrin IX monomethyl ester (oxidative) cyclase: acsF (P8627_08285).
- 13(1)-Hydroxy-magnesium-protoporphyrin IX 13-monomethyl ester <=> 13(1)-Oxo-magnesium-protoporphyrin IX 13-monomethyl ester. 13(1)-Hydroxy-magnesium-protoporphyrin IX 13-monomethyl ester + NADPH + H+ + Oxygen <=> 13(1)-Oxo-magnesium-protoporphyrin IX 13-monomethyl ester + NADP+ + 2 H2O (R06266, EC 1.14.13.81). Catalysed by magnesium-protoporphyrin IX monomethyl ester (oxidative) cyclase: acsF.
- 13(1)-Oxo-magnesium-protoporphyrin IX 13-monomethyl ester <=> Divinylprotochlorophyllide. 13(1)-Oxo-magnesium-protoporphyrin IX 13-monomethyl ester + NADPH + H+ + Oxygen <=> Divinylprotochlorophyllide + NADP+ + 2 H2O (R06267, EC 1.14.13.81). Catalysed by magnesium-protoporphyrin IX monomethyl ester (oxidative) cyclase: acsF.
- Heme <=> Heme O. Heme + H2O + trans,trans-Farnesyl diphosphate <=> Heme O + Diphosphate (R07411, EC 2.5.1.141). Catalysed by heme o synthase: cyoE (P8627_06455).
- 3-Phospho-D-glycerate <=> 3-Phosphonooxypyruvate. 3-Phospho-D-glycerate + NAD+ <=> 3-Phosphonooxypyruvate + NADH + H+ (R01513, EC 1.1.1.95). Catalysed by D-3-phosphoglycerate dehydrogenase / 2-oxoglutarate reductase: serA (P8627_10725).
- L-Serine <=> O-Phospho-L-serine. O-Phospho-L-serine + H2O <=> L-Serine + Orthophosphate (R00582, EC 3.1.3.3). Catalysed by phosphoserine phosphatase: serB (P8627_10715).
- L-Cystathionine <=> L-Cysteine. L-Cystathionine + H2O <=> L-Cysteine + Ammonia + 2-Oxobutanoate (R01001, EC 4.4.1.1). Catalysed by cystathionine gamma-lyase: P8627_05230.
- 2-(2'-Methylthio)ethylmalic acid <=> 3-(2'-Methylthio)ethylmalic acid (R08620, EC 4.2.1.170). Catalysed by 3-isopropylmalate/(R)-2-methylmalate dehydratase large subunit: leuC.
- 2-Phospho-D-glycerate <=> Phosphoenolpyruvate. 2-Phospho-D-glycerate <=> Phosphoenolpyruvate + H2O (R00658, EC 4.2.1.11). Catalysed by enolase 1/2/3: eno (P8627_15865).
- 2-Phospho-D-glycerate <=> 3-Phospho-D-glycerate (R01518, EC 5.4.2.12). Catalysed by 2,3-bisphosphoglycerate-independent phosphoglycerate mutase: gpmI (P8627_09145).
- Ammonia <=> L-Glutamine. L-Glutamine + H2O <=> L-Glutamate + Ammonia (R00256, EC 3.5.1.2, 6.3.5.5). Catalysed by carbamoyl-phosphate synthase small subunit: carA; phosphoribosylformylglycinamidine synthase subunit PurQ / glutaminase: purQ (P8627_14355).
- L-Proline <=> (S)-1-Pyrroline-5-carboxylate. L-Proline + NAD+ <=> (S)-1-Pyrroline-5-carboxylate + NADH + H+ (R01248, EC 1.5.1.2). Catalysed by pyrroline-5-carboxylate reductase: proC (P8627_06525).
- L-Proline <=> (S)-1-Pyrroline-5-carboxylate. L-Proline + NADP+ <=> (S)-1-Pyrroline-5-carboxylate + NADPH + H+ (R01251, EC 1.5.1.2). Catalysed by pyrroline-5-carboxylate reductase: proC.
- Links D-Glyceraldehyde and D-Glycerate. D-Glyceraldehyde + NAD+ + H2O <=> D-Glycerate + NADH + H+ (R01752, EC 1.2.1.3). Catalysed by aldehyde dehydrogenase (NAD+): P8627_04640.
- CDP-diacylglycerol <=> Phosphatidylserine. CDP-diacylglycerol + L-Serine <=> CMP + Phosphatidylserine (R01800, EC 2.7.8.8). Catalysed by CDP-diacylglycerol---serine O-phosphatidyltransferase: pssA (P8627_03770).
- ADP <=> ATP. ATP + NDP <=> ADP + Nucleoside triphosphate (R00331, EC 2.7.4.6). Catalysed by nucleoside-diphosphate kinase: ndk (P8627_01695).
- N-Acetyl-L-glutamate 5-semialdehyde <=> N-Acetyl-L-glutamate 5-phosphate. N-Acetyl-L-glutamate 5-semialdehyde + Orthophosphate + NADP+ <=> N-Acetyl-L-glutamate 5-phosphate + NADPH + H+ (R03443, EC 1.2.1.38). Catalysed by N-acetyl-gamma-glutamyl-phosphate reductase: argC (P8627_00960).
- sn-Glycerol 3-phosphate <=> Glycerone phosphate. sn-Glycerol 3-phosphate + NAD+ <=> Glycerone phosphate + NADH + H+ (R00842, EC 1.1.1.94). Catalysed by glycerol-3-phosphate dehydrogenase (NAD(P)+): P8627_11660.
- sn-Glycerol 3-phosphate <=> Glycerone phosphate. sn-Glycerol 3-phosphate + NADP+ <=> Glycerone phosphate + NADPH + H+ (R00844, EC 1.1.1.94). Catalysed by glycerol-3-phosphate dehydrogenase (NAD(P)+): P8627_11660.
- sn-Glycerol 3-phosphate <=> Glycerone phosphate. sn-Glycerol 3-phosphate + FAD <=> Glycerone phosphate + FADH2 (R00848, EC 1.1.5.3). Catalysed by glycerol-3-phosphate dehydrogenase: glpD (P8627_05160).
- sn-Glycerol 3-phosphate <=> 1-Acyl-sn-glycerol 3-phosphate. Acyl phosphate + sn-Glycerol 3-phosphate <=> 1-Acyl-sn-glycerol 3-phosphate + Orthophosphate (R12241, EC 2.3.1.275). Catalysed by acyl phosphate:glycerol-3-phosphate acyltransferase: plsY (P8627_04425).
- D-Ribulose 5-phosphate <=> D-Xylulose 5-phosphate (R01529, EC 5.1.3.1). Catalysed by ribulose-phosphate 3-epimerase: rpe (P8627_01930).
- 2-Polyprenyl-6-methoxy-1,4-benzoquinone <=> 2-Polyprenyl-3-methyl-6-methoxy-1,4-benzoquinone. 2-Polyprenyl-6-methoxy-1,4-benzoquinone + S-Adenosyl-L-methionine <=> 2-Polyprenyl-3-methyl-6-methoxy-1,4-benzoquinone + S-Adenosyl-L-homocysteine (R08774). Catalysed by demethylmenaquinone methyltransferase / 2-methoxy-6-polyprenyl-1,4-benzoquinol methylase: ubiE.
- D-Glyceraldehyde 3-phosphate <=> Glycerone phosphate (R01015, EC 5.3.1.1). Catalysed by triosephosphate isomerase (TIM): tpiA (P8627_14545).
- D-Glyceraldehyde 3-phosphate + D-Fructose 6-phosphate <=> D-Erythrose 4-phosphate + D-Xylulose 5-phosphate. D-Fructose 6-phosphate + D-Glyceraldehyde 3-phosphate <=> D-Erythrose 4-phosphate + D-Xylulose 5-phosphate (R01067, EC 2.2.1.1). Catalysed by transketolase: tkt (P8627_15345).
- D-Glyceraldehyde 3-phosphate + Sedoheptulose 7-phosphate <=> D-Xylulose 5-phosphate + D-Ribose 5-phosphate. Sedoheptulose 7-phosphate + D-Glyceraldehyde 3-phosphate <=> D-Ribose 5-phosphate + D-Xylulose 5-phosphate (R01641, EC 2.2.1.1). Catalysed by transketolase: tkt.
- D-Ribose 5-phosphate <=> D-Ribulose 5-phosphate (R01056, EC 5.3.1.6). Catalysed by ribose 5-phosphate isomerase A: rpiA (P8627_05530); ribose 5-phosphate isomerase B: rpiB (P8627_10120).
- D-Glyceraldehyde 3-phosphate + Sedoheptulose 7-phosphate <=> D-Erythrose 4-phosphate + D-Fructose 6-phosphate. Sedoheptulose 7-phosphate + D-Glyceraldehyde 3-phosphate <=> D-Erythrose 4-phosphate + D-Fructose 6-phosphate (R08575, EC 2.2.1.2). Catalysed by transaldolase: fsa (P8627_06755).
- D-Fructose 6-phosphate <=> D-Fructose 1,6-bisphosphate. D-Fructose 1,6-bisphosphate + H2O <=> D-Fructose 6-phosphate + Orthophosphate (R00762, EC 3.1.3.11). Catalysed by fructose-1,6-bisphosphatase II / sedoheptulose-1,7-bisphosphatase: glpX (P8627_01360).
- 2-Oxoadipate <=> Glutaryl-CoA. 2-Oxoadipate + CoA + NAD+ <=> Glutaryl-CoA + CO2 + NADH + H+ (R01933, EC 1.2.1.-). Catalysed by dihydrolipoyl dehydrogenase: lpdA; 2-oxoglutarate dehydrogenase E2 component (dihydrolipoamide succinyltransferase): odhB.
- Indole <=> L-Tryptophan. L-Serine + Indole <=> L-Tryptophan + H2O (R00674, EC 4.2.1.20). Catalysed by tryptophan synthase alpha chain: trpA.
- S-Adenosyl-L-methionine <=> S-Adenosylmethioninamine. S-Adenosyl-L-methionine + H+ <=> S-Adenosylmethioninamine + CO2 (R00178, EC 4.1.1.50). Catalysed by S-adenosylmethionine decarboxylase: speD (P8627_02235).
- L-Arginine <=> Urea + L-Ornithine. L-Arginine + H2O <=> L-Ornithine + Urea (R00551, EC 3.5.3.1). Catalysed by arginase: rocF (P8627_10330).
- Agmatine <=> Putrescine. Agmatine + H2O <=> Putrescine + Urea (R01157, EC 3.5.3.11). Catalysed by agmatinase: speB (P8627_16195).
- (S)-Malate <=> Fumarate. (S)-Malate <=> Fumarate + H2O (R01082, EC 4.2.1.2). Catalysed by fumarate hydratase, class II: fumC (P8627_15555).
- D-Glucose 1-phosphate <=> alpha-D-Glucose 6-phosphate (R00959, EC 5.4.2.2). Catalysed by phosphomannomutase / phosphoglucomutase: P8627_01555.
- alpha-D-Glucose 6-phosphate <=> beta-D-Glucose 6-phosphate (R02739, EC 5.3.1.9). Catalysed by glucose-6-phosphate isomerase: pgi (P8627_14885).
- beta-D-Glucose 6-phosphate <=> D-Glucono-1,5-lactone 6-phosphate. beta-D-Glucose 6-phosphate + NADP+ <=> D-Glucono-1,5-lactone 6-phosphate + NADPH + H+ (R02736, EC 1.1.1.363, 1.1.1.49). Catalysed by glucose-6-phosphate 1-dehydrogenase: zwf (P8627_14875).
- D-Glucono-1,5-lactone 6-phosphate <=> 6-Phospho-D-gluconate. D-Glucono-1,5-lactone 6-phosphate + H2O <=> 6-Phospho-D-gluconate (R02035, EC 3.1.1.31). Catalysed by 6-phosphogluconolactonase: pgl (P8627_14880).
- 6-Phospho-D-gluconate <=> D-Ribulose 5-phosphate. 6-Phospho-D-gluconate + NADP+ <=> D-Ribulose 5-phosphate + CO2 + NADPH + H+ (R01528, EC 1.1.1.44). Catalysed by 6-phosphogluconate dehydrogenase: gndA (P8627_04195).
- 6-Phospho-D-gluconate <=> D-Ribulose 5-phosphate. 6-Phospho-D-gluconate + NAD+ <=> D-Ribulose 5-phosphate + CO2 + NADH + H+ (R10221, EC 1.1.1.343). Catalysed by 6-phosphogluconate dehydrogenase: gndA.
- beta-D-Glucose 6-phosphate <=> D-Glucono-1,5-lactone 6-phosphate. beta-D-Glucose 6-phosphate + NAD+ <=> D-Glucono-1,5-lactone 6-phosphate + NADH + H+ (R10907, EC 1.1.1.363). Catalysed by glucose-6-phosphate 1-dehydrogenase: zwf.
- alpha-D-Glucose 6-phosphate <=> beta-D-Fructose 6-phosphate (R02740, EC 5.3.1.9). Catalysed by glucose-6-phosphate isomerase: pgi.
- alpha-D-Glucose 6-phosphate <=> D-Fructose 6-phosphate (R13199, EC 5.3.1.9). Catalysed by glucose-6-phosphate isomerase: pgi.
- D-Glucose 1-phosphate <=> D-Glucose 6-phosphate (R08639, EC 5.4.2.2). Catalysed by phosphomannomutase / phosphoglucomutase: P8627_01555.
- D-Glucose 6-phosphate <=> D-Fructose 6-phosphate (R00771, EC 5.3.1.9). Catalysed by glucose-6-phosphate isomerase: pgi.
- Starch <=> D-Glucose 1-phosphate. Starch + Orthophosphate <=> Amylose + D-Glucose 1-phosphate (R02111, EC 2.4.1.1). Catalysed by 4-alpha-glucanotransferase: malQ (P8627_08830).
- Starch <=> Maltose + Dextrin. Starch <=> Dextrin + Maltose (R02112, EC 3.2.1.1). Catalysed by maltose alpha-D-glucosyltransferase / alpha-amylase: treS (P8627_08810).
- Maltodextrin <=> Maltose. Maltodextrin + H2O <=> Maltose (R11262, EC 3.2.1.1). Catalysed by maltose alpha-D-glucosyltransferase / alpha-amylase: treS.
- Spirilloxanthin <=> 2-Ketospirilloxanthin. Spirilloxanthin + 2 Oxygen + 4 Reduced ferredoxin + 4 H+ <=> 2-Ketospirilloxanthin + 3 H2O + 4 Oxidized ferredoxin (R07525, EC 1.14.15.9). Catalysed by spheroidene monooxygenase: P8627_08245.
- 2-Ketospirilloxanthin <=> 2,2'-Diketospirilloxanthin. 2-Ketospirilloxanthin + 2 Oxygen + 4 Reduced ferredoxin + 4 H+ <=> 2,2'-Diketospirilloxanthin + 3 H2O + 4 Oxidized ferredoxin (R07526, EC 1.14.15.9). Catalysed by spheroidene monooxygenase: P8627_08245.
- L-Homoserine <=> O-Succinyl-L-homoserine. Succinyl-CoA + L-Homoserine <=> CoA + O-Succinyl-L-homoserine (R01777, EC 2.3.1.46). Catalysed by homoserine O-succinyltransferase/O-acetyltransferase: metA (P8627_15110).
- Succinate <=> Succinyl-CoA. ATP + Succinate + CoA <=> ADP + Orthophosphate + Succinyl-CoA (R00405, EC 6.2.1.5). Catalysed by succinyl-CoA synthetase alpha subunit: sucD (P8627_07450); succinyl-CoA synthetase beta subunit: sucC (P8627_07435).
- Succinate <=> Fumarate. Quinone + Succinate <=> Hydroquinone + Fumarate (R02164, EC 1.3.5.1). Catalysed by succinate dehydrogenase flavoprotein subunit: sdhA (P8627_07380); succinate dehydrogenase cytochrome b subunit: sdhC (P8627_07390); succinate dehydrogenase subunit D: sdhC (P8627_09645).
- Fe-coproporphyrin III <=> Coproporphyrin III. Fe-coproporphyrin III + 2 H+ <=> Coproporphyrin III + Fe2+ (R11329, EC 4.99.1.9). Catalysed by protoporphyrin/coproporphyrin ferrochelatase: hemH.
- Aminofructose 6-phosphate <=> Iminoerythrose 4-phosphate. Aminofructose 6-phosphate + D-Ribose 5-phosphate <=> Iminoerythrose 4-phosphate + Sedoheptulose 7-phosphate (R06590, EC 2.2.1.1). Catalysed by transketolase: tkt.
- IMP <=> 1-(5'-Phosphoribosyl)-5-formamido-4-imidazolecarboxamide. IMP + H2O <=> 1-(5'-Phosphoribosyl)-5-formamido-4-imidazolecarboxamide (R01127, EC 3.5.4.10). Catalysed by phosphoribosylaminoimidazolecarboxamide formyltransferase / IMP cyclohydrolase: purH (P8627_06000).
- IMP <=> Xanthosine 5'-phosphate. IMP + NAD+ + H2O <=> Xanthosine 5'-phosphate + NADH + H+ (R01130, EC 1.1.1.205). Catalysed by IMP dehydrogenase: guaB (P8627_00780).
- Xanthosine 5'-phosphate <=> Xanthine. Xanthosine 5'-phosphate + Diphosphate <=> Xanthine + 5-Phospho-alpha-D-ribose 1-diphosphate (R02142, EC 2.4.2.22, 2.4.2.8). Catalysed by hypoxanthine phosphoribosyltransferase: hpt (P8627_16905); xanthine phosphoribosyltransferase: gpt (P8627_00440).
- Xanthosine 5'-phosphate <=> Xanthosine. Xanthosine 5'-phosphate + H2O <=> Xanthosine + Orthophosphate (R02719, EC 3.1.3.5). Catalysed by 5'/3'-nucleotidase: surE (P8627_15000).
- Xanthosine <=> Xanthine. Xanthosine + Orthophosphate <=> Xanthine + alpha-D-Ribose 1-phosphate (R02297, EC 2.4.2.1). Catalysed by purine-nucleoside phosphorylase: deoD (P8627_07340).
- N-Acetylornithine <=> L-Ornithine. N-Acetylornithine + H2O <=> Acetate + L-Ornithine (R00669, EC 3.5.1.16). Catalysed by acetylornithine deacetylase: argE (P8627_14055).
- Ethanol <=> Acetaldehyde. Ethanol + NAD+ <=> Acetaldehyde + NADH + H+ (R00754, EC 1.1.1.1). Catalysed by S-(hydroxymethyl)glutathione dehydrogenase / alcohol dehydrogenase: P8627_09050.
- 5-Phosphoribosylamine <=> 5-Phospho-alpha-D-ribose 1-diphosphate. 5-Phosphoribosylamine + Diphosphate + L-Glutamate <=> L-Glutamine + 5-Phospho-alpha-D-ribose 1-diphosphate + H2O (R01072, EC 2.4.2.14). Catalysed by amidophosphoribosyltransferase: purF (P8627_15385).
- Apo-[acyl-carrier protein] <=> Acyl-carrier protein. CoA + Apo-[acyl-carrier protein] <=> Adenosine 3',5'-bisphosphate + Acyl-carrier protein (R01625, EC 2.7.8.7). Catalysed by holo-[acyl-carrier protein] synthase: acpS (P8627_02820).
- N-Acetylornithine <=> N-Acetyl-L-glutamate 5-semialdehyde. N-Acetylornithine + 2-Oxoglutarate <=> N-Acetyl-L-glutamate 5-semialdehyde + L-Glutamate (R02283, EC 2.6.1.11). Catalysed by acetylornithine/N-succinyldiaminopimelate aminotransferase: P8627_03745.
- (S)-3-Hydroxybutanoyl-CoA <=> Crotonoyl-CoA. (S)-3-Hydroxybutanoyl-CoA <=> Crotonoyl-CoA + H2O (R03026, EC 4.2.1.150). Catalysed by short-chain-enoyl-CoA hydratase: P8627_10640.
- 5-Phosphoribosylamine <=> 5'-Phosphoribosylglycinamide. ATP + 5-Phosphoribosylamine + Glycine <=> ADP + Orthophosphate + 5'-Phosphoribosylglycinamide (R04144, EC 6.3.4.13). Catalysed by phosphoribosylamine---glycine ligase: purD (P8627_05475).
- 5'-Phosphoribosylglycinamide <=> 5'-Phosphoribosyl-N-formylglycinamide. 10-Formyltetrahydrofolate + 5'-Phosphoribosylglycinamide <=> Tetrahydrofolate + 5'-Phosphoribosyl-N-formylglycinamide (R04325, EC 2.1.2.2). Catalysed by phosphoribosylglycinamide formyltransferase 1: purN (P8627_14930).
- 5'-Phosphoribosyl-N-formylglycinamide <=> 2-(Formamido)-N1-(5'-phosphoribosyl)acetamidine. ATP + 5'-Phosphoribosyl-N-formylglycinamide + L-Glutamine + H2O <=> ADP + Orthophosphate + 2-(Formamido)-N1-(5'-phosphoribosyl)acetamidine + L-Glutamate (R04463, EC 6.3.5.3). Catalysed by phosphoribosylformylglycinamidine synthase subunit PurS: purS (P8627_14325); phosphoribosylformylglycinamidine synthase subunit PurQ / glutaminase: purQ; phosphoribosylformylglycinamidine synthase subunit PurL: purL (P8627_14260).
- 2-(Formamido)-N1-(5'-phosphoribosyl)acetamidine <=> Aminoimidazole ribotide. ATP + 2-(Formamido)-N1-(5'-phosphoribosyl)acetamidine <=> ADP + Orthophosphate + Aminoimidazole ribotide (R04208, EC 6.3.3.1). Catalysed by phosphoribosylformylglycinamidine cyclo-ligase: purM (P8627_14925).
- 5-Carboxyamino-1-(5-phospho-D-ribosyl)imidazole <=> 1-(5-Phospho-D-ribosyl)-5-amino-4-imidazolecarboxylate (R07405, EC 5.4.99.18). Catalysed by 5-(carboxyamino)imidazole ribonucleotide mutase: purE (P8627_12045).
- 1-(5'-Phosphoribosyl)-5-amino-4-(N-succinocarboxamide)-imidazole <=> 1-(5'-Phosphoribosyl)-5-amino-4-imidazolecarboxamide. 1-(5'-Phosphoribosyl)-5-amino-4-(N-succinocarboxamide)-imidazole <=> Fumarate + 1-(5'-Phosphoribosyl)-5-amino-4-imidazolecarboxamide (R04559, EC 4.3.2.2). Catalysed by adenylosuccinate lyase: purB (P8627_01785).
- 1-(5'-Phosphoribosyl)-5-amino-4-imidazolecarboxamide <=> 1-(5'-Phosphoribosyl)-5-formamido-4-imidazolecarboxamide. 10-Formyltetrahydrofolate + 1-(5'-Phosphoribosyl)-5-amino-4-imidazolecarboxamide <=> Tetrahydrofolate + 1-(5'-Phosphoribosyl)-5-formamido-4-imidazolecarboxamide (R04560, EC 2.1.2.3). Catalysed by phosphoribosylaminoimidazolecarboxamide formyltransferase / IMP cyclohydrolase: purH.
- 2-Octaprenyl-6-methoxy-1,4-benzoquinone <=> 2-Octaprenyl-3-methyl-6-methoxy-1,4-benzoquinone. 2-Octaprenyl-6-methoxy-1,4-benzoquinone + S-Adenosyl-L-methionine <=> 2-Octaprenyl-3-methyl-6-methoxy-1,4-benzoquinone + S-Adenosyl-L-homocysteine (R04990). Catalysed by demethylmenaquinone methyltransferase / 2-methoxy-6-polyprenyl-1,4-benzoquinol methylase: ubiE.
- 2-Octaprenyl-3-methyl-5-hydroxy-6-methoxy-1,4-benzoquinone <=> Ubiquinone-8. 2-Octaprenyl-3-methyl-5-hydroxy-6-methoxy-1,4-benzoquinone + S-Adenosyl-L-methionine <=> Ubiquinone-8 + S-Adenosyl-L-homocysteine (R05614, EC 2.1.1.64). Catalysed by 2-polyprenyl-6-hydroxyphenyl methylase / 3-demethylubiquinone-9 3-methyltransferase: ubiG.
- Chlorophyllide <=> Protochlorophyllide. Chlorophyllide + Oxidized ferredoxin + 2 ADP + 2 Orthophosphate <=> Protochlorophyllide + Reduced ferredoxin + 2 ATP + 2 H2O (R06282, EC 1.3.7.7). Catalysed by light-independent protochlorophyllide reductase subunit L: bchL (P8627_08320); light-independent protochlorophyllide reductase subunit B: bchB (P8627_08330).
- Chlorophyllide <=> Chlorophyll a. Chlorophyllide + Phytyl diphosphate <=> Chlorophyll a + Diphosphate (R06284, EC 2.5.1.62). Catalysed by chlorophyll/bacteriochlorophyll a synthase: chlG (P8627_08355).
- Chlorophyllide b <=> Chlorophyll b. Chlorophyllide b + Phytyl diphosphate <=> Chlorophyll b + Diphosphate (R09067, EC 2.5.1.62). Catalysed by chlorophyll/bacteriochlorophyll a synthase: chlG.
- Chlorophyllide <=> 3-Vinylbacteriochlorophyllide a. Chlorophyllide + 2 Reduced ferredoxin + ATP + H2O + 2 H+ <=> 3-Vinylbacteriochlorophyllide a + 2 Oxidized ferredoxin + ADP + Orthophosphate (R09053, EC 1.3.7.15). Catalysed by 3,8-divinyl chlorophyllide a/chlorophyllide a reductase subunit Y: bchY (P8627_08410); 3,8-divinyl chlorophyllide a/chlorophyllide a reductase subunit Z: bchZ (P8627_08405).
- 3-Vinylbacteriochlorophyllide a <=> 3-Hydroxyethylbacteriochlorophyllide a. 3-Vinylbacteriochlorophyllide a + H2O <=> 3-Hydroxyethylbacteriochlorophyllide a (R09054, EC 4.2.1.165). Catalysed by 3-vinyl bacteriochlorophyllide hydratase: bchF (P8627_08340).
- 3-Hydroxyethylbacteriochlorophyllide a <=> Bacteriochlorophyllide a. 3-Hydroxyethylbacteriochlorophyllide a + NAD+ <=> Bacteriochlorophyllide a + NADH + H+ (R09055, EC 1.1.1.396). Catalysed by bacteriochlorophyllide a dehydrogenase: bchC (P8627_08420).
- Bacteriochlorophyllide a <=> Geranylgeranyl bacteriochlorophyllide a. Geranylgeranyl diphosphate + Bacteriochlorophyllide a <=> Geranylgeranyl bacteriochlorophyllide a + Diphosphate (R11514, EC 2.5.1.133). Catalysed by chlorophyll/bacteriochlorophyll a synthase: chlG.
- Chlorophyllide <=> 3-Hydroxyethylchlorophyllide a. Chlorophyllide + H2O <=> 3-Hydroxyethylchlorophyllide a (R09059, EC 4.2.1.165). Catalysed by 3-vinyl bacteriochlorophyllide hydratase: bchF.
- 3-Hydroxyethylchlorophyllide a <=> 3-Hydroxyethylbacteriochlorophyllide a. 3-Hydroxyethylchlorophyllide a + 2 Reduced ferredoxin + ATP + H2O + 2 H+ <=> 3-Hydroxyethylbacteriochlorophyllide a + 2 Oxidized ferredoxin + ADP + Orthophosphate (R09060, EC 1.3.7.15). Catalysed by 3,8-divinyl chlorophyllide a/chlorophyllide a reductase subunit Y: bchY; 3,8-divinyl chlorophyllide a/chlorophyllide a reductase subunit Z: bchZ.
- alpha,alpha'-Trehalose 6-phosphate <=> alpha,alpha-Trehalose. alpha,alpha'-Trehalose 6-phosphate + H2O <=> alpha,alpha-Trehalose + Orthophosphate (R02778, EC 3.1.3.12). Catalysed by trehalose 6-phosphate phosphatase: otsB (P8627_04130).
- Enzyme N6-(dihydrolipoyl)lysine + NAD+ <=> Enzyme N6-(lipoyl)lysine + NADH + H+ (R07618, EC 1.8.1.4). Catalysed by dihydrolipoyl dehydrogenase: lpdA.

Other genes on the map
- plsX (P8627_01510): phosphate acyltransferase [K03621; EC 2.3.1.274]

The pathway described above: Biosynthesis of secondary metabolites - Jannaschia ovalis
KEGG pathway jov01110

Modules complete in this genome
- Valine/isoleucine biosynthesis, pyruvate => valine / 2-oxobutanoate => isoleucine (M00019)
- Cysteine biosynthesis, serine => cysteine (M00021)
- Shikimate pathway, phosphoenolpyruvate + erythrose-4P => chorismate (M00022)
- Tryptophan biosynthesis, chorismate => tryptophan (M00023)
- C5 isoprenoid biosynthesis, non-mevalonate pathway (M00096)
- Trehalose biosynthesis, D-glucose-1P => trehalose (M00565)
- Leucine biosynthesis, 2-oxoisovalerate => 2-oxoisocaproate (M00432)
- dTDP-L-Rha biosynthesis, Glc-1P => dTDP-L-Rha (M00793)
- Spirilloxanthin biosynthesis, bacteria, lycopene => spirilloxanthin (M01039)
